One subsystem of Generated by homology with MetaCyc database (JunGeng/Microbiota-D3), a genome-scale metabolic model of Streptococcus anginosus C238: 3 reactions and 3 genes.

reaction | equation | compartment | EC | gene rule | PMID
acetate kinase | acetate + ATP ⇌ acetyl phosphate + ADP | system | 2.7.2.1 | WP_003035323.1 | -
phosphate acetyltransferase;phosphotransacetylase | acetyl-CoA + phosphate ⇌ acetyl phosphate + CoA | system | 2.3.1.8 | WP_003033320.1 | -
pyruvate dehydrogenase | CoA + NAD+ + pyruvate → acetyl-CoA + CO2 + NADH | system | - | EL079_RS03060 | -

Genes: WP_003035323.1, EL079_RS03060, WP_003033320.1

Subsystem: pyruvate fermentation to acetate II